Path2Models BMID000000141328: Glyoxylate and dicarboxylate metabolism
Organism: Bifidobacterium animalis subsp. lactis (strain Bl-04 / DGCC2908 / RB 4825 / SD5219)
7 reactions and 7 genes.
The model assigns no subsystems; reactions are grouped by the KEGG pathway of their KEGG reaction, so a group may be only a fragment of its pathway. Arrows are two-way because the pipeline did not curate directions.

1. isocitrate hydro-lyase (cis-aconitate-forming), EC 4.2.1.3
   H2O + cis-aconitate(3-) <-> isocitrate(3-)  (intracellular)
   Genes: Balac_1134

2. citrate hydro-lyase (cis-aconitate-forming), EC 4.2.1.3, 4.2.1.4
   H2O + cis-aconitate(3-) <-> citrate  (intracellular)
   Genes: Balac_1134

3. acetyl-CoA:oxaloacetate C-acetyltransferase (thioester-hydrolysing), EC 2.3.3.1, 2.3.3.3, 4.1.3.7
   H2O + acetyl-CoA(4-) + oxaloacetate <-> H(+) + CoA + citrate  (intracellular)
   Genes: Balac_0538

4. L-Glutamate:ammonia ligase (ADP-forming), EC 6.3.1.2
   H(+) + L-glutamine zwitterion + ADP + phosphate <-> NH4(+) + ATP + L-glutamate  (intracellular)
   Genes: Balac_0698 or Balac_1218

5. glycine synthase, EC 1.4.4.2, 1.8.1.4, 2.1.2.10
   glycine + (6S)-5,6,7,8-tetrahydrofolate + NAD(+) <-> NADH(2-) + CO(2) + NH4(+) + (6R)-5,10-methylenetetrahydrofolate  (intracellular)
   Genes: Balac_1365

6. oxalyl-CoA carboxy-lyase (formyl-CoA-forming), EC 4.1.1.8
   H(+) + oxalyl-CoA(5-) <-> CO(2) + formyl-CoA(4-)  (intracellular)
   Genes: Balac_1453

7. 2-Phosphoglycolate phosphohydrolase, EC 3.1.3.18
   H2O + 2-phosphonatoglycolate(3-) <-> glycolate + phosphate  (intracellular)
   Genes: Balac_0803

Genes: Balac_1134, Balac_0538, Balac_0698, Balac_1218, Balac_1453, Balac_0803, Balac_1365